# Cardiolipin Biosynthesis CL(18:1(9Z)/18:0/14:0/22:6(4Z,7Z,10Z,13Z,16Z,19Z)) (SMP0291857)

Organism: Mus musculus
Category: Metabolite Pathway / Metabolic

## Summary
Cardiolipin (CL) is an important component of the inner mitochondrial membrane where it constitutes about 20% of the total lipid composition. It is essential for the optimal function of numerous enzymes that are involved in mitochondrial energy metabolism (Wikipedia). Cardiolipin biosynthesis occurs mainly in the mitochondria, but there also exists an alternative synthesis route for CDP-diacylglycerol that takes place in the endoplasmic reticulum. This second route may supplement this pathway. All membrane-localized enzymes are coloured dark green in the image. First, dihydroxyacetone phosphate (or glycerone phosphate) from glycolysis is used by the cytosolic enzyme glycerol-3-phosphate dehydrogenase [NAD(+)] to synthesize sn-glycerol 3-phosphate. Second, the mitochondrial outer membrane enzyme glycerol-3-phosphate acyltransferase esterifies an acyl-group to the sn-1 position of sn-glycerol 3-phosphate to form 1-acyl-sn-glycerol 3-phosphate (lysophosphatidic acid or LPA). Third, the enzyme 1-acyl-sn-glycerol-3-phosphate acyltransferase converts LPA into phosphatidic acid (PA or 1,2-diacyl-sn-glycerol 3-phosphate) by esterifying an acyl-group to the sn-2 position of the glycerol backbone. PA is then transferred to the inner mitochondrial membrane to continue cardiolipin synthesis. Fourth, magnesium-dependent phosphatidate cytidylyltransferase catalyzes the conversion of PA into CDP-diacylglycerol. Fifth, CDP-diacylglycerol--glycerol-3-phosphate 3-phosphatidyltransferase synthesizes phosphatidylglycerophosphate (PGP). Sixth, phosphatidylglycerophosphatase and protein-tyrosine phosphatase dephosphorylates PGP to form phosphatidylglycerol (PG). Last, cardiolipin synthase catalyzes the synthesis of cardiolipin by transferring a phosphatidyl group from a second CDP-diacylglycerol to PG. It requires a divalent metal cation cofactor.

## Reactions among these elements
1. Dihydroxyacetone phosphate + NADH => Glycerol 3-phosphate + NAD; enzyme: Glycerol-3-phosphate dehydrogenase [NAD(+)], cytoplasmic (Gpd1)
2. Oleoyl-CoA + Glycerol 3-phosphate => Coenzyme A + LysoPA(18:1(9Z)/0:0); enzyme: Glycerol-3-phosphate acyltransferase (Gpam), glycerol-3-phosphate acyltransferase
3. LysoPA(18:1(9Z)/0:0) + Stearoyl-CoA => PA(18:1(9Z)/18:0) + Coenzyme A; enzyme: 1-Acyl-sn-glycerol-3-phosphate acyltransferase epsilon (Agpat5)
4. Cytidine triphosphate + PA(18:1(9Z)/18:0) => Pyrophosphate + CDP-DG(18:1(9Z)/18:0); enzyme: Phosphatidate cytidylyltransferase 2 (Cds2)
5. CDP-DG(18:1(9Z)/18:0) + Glycerol 3-phosphate => PGP(18:1(9Z)/18:0) + Cytidine monophosphate; enzyme: CDP-diacylglycerol--glycerol-3-phosphate 3-phosphatidyltransferase, mitochondrial (Pgs1)

## Proteins
Glycerol-3-phosphate dehydrogenase [NAD(+)], cytoplasmic (Gpd1, P13707); Glycerol-3-phosphate dehydrogenase [NAD(+)], cytoplasmic (Gpd1, Q5DTS5); 1-Acyl-sn-glycerol-3-phosphate acyltransferase epsilon (Agpat5, Q9D1E8); 1-acyl-sn-glycerol-3-phosphate acyltransferase epsilon (Agpat5, Q8CGN6); Phosphatidate cytidylyltransferase 2 (Cds2, Q99L43); Phosphatidate cytidylyltransferase 2 (Cds2, Q6NSU1); CDP-diacylglycerol--glycerol-3-phosphate 3-phosphatidyltransferase, mitochondrial (Pgs1, Q8BHF7); CDP-diacylglycerol--glycerol-3-phosphate 3-phosphatidyltransferase, mitochondrial (Pgs1, Q8R4R7); Phosphatidylglycerophosphatase and protein-tyrosine phosphatase 1 (Ptpmt1, Q66GT5); Phosphatidylglycerophosphatase and protein-tyrosine phosphatase 1 (Ptpmt1, Q9D622); Glycerol-3-phosphate acyltransferase; Cardiolipin synthase

## Genes in the diagram
Gpam, Crls1

## Metabolites
CDP-DG(18:1(9Z)/18:0); Coenzyme A; Cytidine monophosphate; Cytidine triphosphate; Dihydroxyacetone phosphate; Glycerol 3-phosphate; Hydrogen Ion; LysoPA(18:1(9Z)/0:0); NAD; NADH; Oleoyl-CoA; PA(18:1(9Z)/18:0); PG(16:0/16:0); PGP(18:1(9Z)/18:0); Phosphate; Pyrophosphate; Stearoyl-CoA; Water

## References
PMID 3027100, PMID 3755721, PMID 3015943, PMID 1721057, PMID 16682971, PMID 16141072